Path2Models BMID000000141253: Ether lipid metabolism
Organism: Sodalis glossinidius (strain morsitans)
4 reactions and 1 gene.
The model assigns no subsystems; reactions are grouped by the KEGG pathway of their KEGG reaction, so a group may be only a fragment of its pathway. Arrows are two-way because the pipeline did not curate directions.

1. Plasmanylcholine 2-acylhydrolase (MNXR47457_i), EC 3.1.1.4
   1-alkyl-sn-glycero-3-phosphocholine + fatty acid anion <-> 2-acyl-1-alkyl-sn-glycero-3-phosphocholine + H2O  (intracellular)
   Genes: SG2338

2. Acyl-CoA:1-alkyl-sn-glycero-3-phosphocholine O-acyltransferase (MNXR7814_i), EC 2.3.1.23, 2.3.1.63
   1-alkyl-sn-glycero-3-phosphocholine + acyl-CoA <-> CoA + 2-acyl-1-alkyl-sn-glycero-3-phosphocholine  (intracellular)
   Genes: SG2338

3. Plasmenylethanolamine 2-acylhydrolase (MNXR36416_i), EC 3.1.1.4
   1-(alk-1-enyl)-sn-glycero-3-phosphoethanolamine + fatty acid anion <-> 1-(alk-1-enyl)-2-acyl-sn-glycero-3-phosphoethanolamine + H2O  (intracellular)
   Genes: SG2338

4. Acyl-CoA:1-alkenylglycerophosphoethanolamine O-acyltransferase (MNXR26371_i), EC 2.3.1.121
   CoA + 1-(alk-1-enyl)-2-acyl-sn-glycero-3-phosphoethanolamine <-> acyl-CoA + 1-(alk-1-enyl)-sn-glycero-3-phosphoethanolamine  (intracellular)
   Genes: SG2338